(02.8.1) Glycerol Metabolism in an organism or community that the file does not name
Subsystem of Model Exported from COBRA Toolbox (Porthmeus/MeMoMe), a genome-scale metabolic model of an organism or community that the file does not name. It holds 4 reactions.

1. ATP:glycerol 3-phosphotransferase (rxn00615), EC 2.7.1.30
   ATP + Glycerol <-> ADP + H+ + Glycerol-3-phosphate  (cytosol)

2. sn-Glycerol-3-phosphate:NAD+ 2-oxidoreductase (rxn00611), EC 1.1.1.8, 1.1.1.94
   NAD + Glycerol-3-phosphate <-> NADH + H+ + Glycerone-phosphate  (cytosol)

3. sn-Glycerol-3-phosphate:NADP+ 2-oxidoreductase (rxn00612), EC 1.1.1.94
   NADP + Glycerol-3-phosphate -> NADPH + H+ + Glycerone-phosphate  (cytosol) Closed in the default model.

4. Glycerol:NAD+ oxidoreductase (rxn00763), EC 1.1.1.-, 1.1.1.1, 1.1.1.21
   NAD + Glycerol <-> NADH + H+ + D-Glyceraldehyde  (cytosol)